Cardiolipin Biosynthesis CL(16:0/i-20:0/i-20:0/i-24:0) (SMP0640032)

Organism: Rattus norvegicus
Category: Metabolite Pathway / Metabolic
Propagated by homology from SMP0209185

Description
Cardiolipin (CL) is an important component of the inner mitochondrial membrane where it constitutes about 20% of the total lipid composition. It is essential for the optimal function of numerous enzymes that are involved in mitochondrial energy metabolism (Wikipedia). Cardiolipin biosynthesis occurs mainly in the mitochondria, but there also exists an alternative synthesis route for CDP-diacylglycerol that takes place in the endoplasmic reticulum. This second route may supplement this pathway. All membrane-localized enzymes are coloured dark green in the image. First, dihydroxyacetone phosphate (or glycerone phosphate) from glycolysis is used by the cytosolic enzyme glycerol-3-phosphate dehydrogenase [NAD(+)] to synthesize sn-glycerol 3-phosphate. Second, the mitochondrial outer membrane enzyme glycerol-3-phosphate acyltransferase esterifies an acyl-group to the sn-1 position of sn-glycerol 3-phosphate to form 1-acyl-sn-glycerol 3-phosphate (lysophosphatidic acid or LPA). Third, the enzyme 1-acyl-sn-glycerol-3-phosphate acyltransferase converts LPA into phosphatidic acid (PA or 1,2-diacyl-sn-glycerol 3-phosphate) by esterifying an acyl-group to the sn-2 position of the glycerol backbone. PA is then transferred to the inner mitochondrial membrane to continue cardiolipin synthesis. Fourth, magnesium-dependent phosphatidate cytidylyltransferase catalyzes the conversion of PA into CDP-diacylglycerol. Fifth, CDP-diacylglycerol--glycerol-3-phosphate 3-phosphatidyltransferase synthesizes phosphatidylglycerophosphate (PGP). Sixth, phosphatidylglycerophosphatase and protein-tyrosine phosphatase dephosphorylates PGP to form phosphatidylglycerol (PG). Last, cardiolipin synthase catalyzes the synthesis of cardiolipin by transferring a phosphatidyl group from a second CDP-diacylglycerol to PG. It requires a divalent metal cation cofactor.

References
PMID 15057822, PMID 22673903, PMID 15489334, PMID 15632090